# Cardiolipin Biosynthesis CL(a-13:0/a-21:0/i-22:0/a-25:0) (SMP0044903, PW045807)

Organism: Homo sapiens
Category: Disease

## Summary
Cardiolipin (CL) is an important component of the inner mitochondrial membrane where it constitutes about 20% of the total lipid composition. It is essential for the optimal function of numerous enzymes that are involved in mitochondrial energy metabolism. (Wikipedia) Cardiolipin biosynthesis occurs mainly in the mitochondria, but there also exists an alternative synthesis route for CDP-diacylglycerol that takes place in the endoplasmic reticulum. This second route may supplement this pathway. All membrane-localized enzymes are coloured dark green in the image. First, dihydroxyacetone phosphate (or glycerone phosphate) from glycolysis is used by the cytosolic enzyme glycerol-3-phosphate dehydrogenase [NAD(+)] to synthesize sn-glycerol 3-phosphate. Second, the mitochondrial outer membrane enzyme glycerol-3-phosphate acyltransferase esterifies an acyl-group to the sn-1 position of sn-glycerol 3-phosphate to form 1-acyl-sn-glycerol 3-phosphate (lysophosphatidic acid or LPA). Third, the enzyme 1-acyl-sn-glycerol-3-phosphate acyltransferase converts LPA into phosphatidic acid (PA or 1,2-diacyl-sn-glycerol 3-phosphate) by esterifying an acyl-group to the sn-2 position of the glycerol backbone. PA is then transferred to the inner mitochondrial membrane to continue cardiolipin synthesis. Fourth, magnesium-dependent phosphatidate cytidylyltransferase catalyzes the conversion of PA into CDP-diacylglycerol. Fifth, CDP-diacylglycerol--glycerol-3-phosphate 3-phosphatidyltransferase synthesizes phosphatidylglycerophosphate (PGP). Sixth, phosphatidylglycerophosphatase and protein-tyrosine phosphatase dephosphorylates PGP to form phosphatidylglycerol (PG). Last, cardiolipin synthase catalyzes the synthesis of cardiolipin by transferring a phosphatidyl group from a second CDP-diacylglycerol to PG. It requires a divalent metal cation cofactor. Newly synthesized cardiolipins undergo remodeling, a process carried out by the enzyme tafazzin. A mutated tafazzin gene disrupts this post-synthetic remodeling and causes Barth syndrome (BTHS), an X-linked human disease (PMID: 16973164). BTHS patients seem to lack acyl specificity and consequently, many potential cardiolipin species can exist (PMID: 16226238).

## Steps
1. NADH + Dihydroxyacetone phosphate + Hydrogen Ion => NAD + Glycerol 3-phosphate; catalyst: Glycerol-3-phosphate dehydrogenase [NAD(+)], cytoplasmic (GPD1)
2. Anteisotridecanoyl-CoA + Glycerol 3-phosphate => Coenzyme A + LPA(a-13:0/0:0); catalyst: Glycerol-3-phosphate acyltransferase 1, mitochondrial (GPAM)
3. Anteisoheneicosanoyl-CoA + LPA(a-13:0/0:0) => Coenzyme A + PA(a-13:0/a-21:0); catalyst: 1-acyl-sn-glycerol-3-phosphate acyltransferase epsilon (AGPAT5)
4. Cytidine triphosphate + PA(a-13:0/a-21:0) => CDP-DG(a-13:0/a-21:0) + Pyrophosphate; catalyst: Phosphatidate cytidylyltransferase 2 (CDS2); EC 2.7.7.41
5. CDP-DG(a-13:0/a-21:0) + Glycerol 3-phosphate => Cytidine monophosphate + PGP(a-13:0/a-21:0); catalyst: CDP-diacylglycerol--glycerol-3-phosphate 3-phosphatidyltransferase, mitochondrial (PGS1); EC 2.7.8.5
6. PGP(a-13:0/a-21:0) + Water => PG(a-13:0/a-21:0) + Phosphate; catalyst: Phosphatidylglycerophosphatase and protein-tyrosine phosphatase 1 (PTPMT1)
7. PG(a-13:0/a-21:0) + CDP-DG(i-22:0/a-25:0) => Cytidine monophosphate + CL(a-13:0/a-21:0/i-22:0/a-25:0); catalyst: Cardiolipin synthase (CRLS1)

## Linked pathways
Glycolysis via Dihydroxyacetone phosphate

## Proteins
Phosphatidate cytidylyltransferase 2 (CDS2, O95674); Cardiolipin synthase (CRLS1, Q9UJA2); CDP-diacylglycerol--glycerol-3-phosphate 3-phosphatidyltransferase, mitochondrial (PGS1, Q32NB8); Glycerol-3-phosphate acyltransferase 1, mitochondrial (GPAM, Q9HCL2); Glycerol-3-phosphate dehydrogenase [NAD(+)], cytoplasmic (GPD1, P21695); Phosphatidylglycerophosphatase and protein-tyrosine phosphatase 1 (PTPMT1, Q8WUK0); 1-acyl-sn-glycerol-3-phosphate acyltransferase epsilon (AGPAT5, Q9NUQ2)

## Metabolites
Anteisoheneicosanoyl-CoA; Anteisotridecanoyl-CoA; CDP-DG(a-13:0/a-21:0); CDP-DG(i-22:0/a-25:0); CL(a-13:0/a-21:0/i-22:0/a-25:0); Coenzyme A; Cytidine monophosphate; Cytidine triphosphate; Dihydroxyacetone phosphate; Glycerol 3-phosphate; Hydrogen Ion; LPA(a-13:0/0:0); NAD; NADH; PA(a-13:0/a-21:0); PG(a-13:0/a-21:0); PGP(a-13:0/a-21:0); Phosphate; Pyrophosphate; Water

## References
PMID 16678169, PMID 21173190, PMID 22409430, PMID 18238778, PMID 16460752, PMID 24549054, PMID 7772607, PMID 14702039, PMID 17974005